AGORA2 Megasphaera nov ERR1022370: Thiamine metabolism
Organism: Megasphaera nov ERR1022370
8 reactions and 10 genes.
Reactions are grouped by the subsystem they have in other AGORA2 strains.

1. 4-amino-5-hydroxymethyl-2-methylpyrimidine synthetase (AHMMPS)
   5-amino-1-(5-phospho-D-ribosyl)imidazole + H2O => 4-Amino-5-hydroxymethyl-2-methylpyrimidine + glycolaldehyde + 0.5 O2 + phosphate  (cytoplasm)
   Genes: ERR1022370.contigs.RAST.CDS.1565

2. hydroxymethylpyrimidine kinase (ATP) (HMPK1), EC 2.7.1.49
   4-Amino-5-hydroxymethyl-2-methylpyrimidine + ATP => 4-Amino-2-methyl-5-phosphomethylpyrimidine + ADP + H+  (cytoplasm)
   Genes: ERR1022370.contigs.RAST.CDS.1322

3. phosphomethylpyrimidine kinase (PMPK), EC 2.7.4.7
   4-Amino-2-methyl-5-phosphomethylpyrimidine + ATP => 2-Methyl-4-amino-5-hydroxymethylpyrimidine diphosphate + ADP  (cytoplasm)
   Genes: ERR1022370.contigs.RAST.CDS.1322

4. thiamine-phosphate diphosphorylase (TMPPP), EC 2.5.1.3
   2-Methyl-4-amino-5-hydroxymethylpyrimidine diphosphate + 4-Methyl-5-(2-phosphoethyl)-thiazole + H+ => Diphosphate + Thiamin monophosphate  (cytoplasm)
   Genes: ERR1022370.contigs.RAST.CDS.1633

5. thiamine-phosphate kinase (TMPK), EC 2.7.4.16
   ATP + Thiamin monophosphate => ADP + Thiamine diphosphate  (cytoplasm)
   Genes: ERR1022370.contigs.RAST.CDS.2530

6. 4-amino-2-methyl-5-phosphomethylpyrimidine synthetase (AMPMS2)
   5-amino-1-(5-phospho-D-ribosyl)imidazole + H2O + NAD+ => 4-Amino-2-methyl-5-phosphomethylpyrimidine + 2 Formate + 3 H+ + NADH  (cytoplasm)

7. hydroxyethylthiazole kinase (HETZK), EC 2.7.1.50
   4-Methyl-5-(2-hydroxyethyl)-thiazole + ATP => 4-Methyl-5-(2-phosphoethyl)-thiazole + ADP + H+  (cytoplasm)
   Genes: ERR1022370.contigs.RAST.CDS.181 or ERR1022370.contigs.RAST.CDS.1351

8. thiazole phosphate synthesis (THZPSN)
   ATP + L-cysteine + 1-deoxy-D-xylulose 5-phosphate + L-tyrosine => 4-Hydroxy-benzyl alcohol + 4-Methyl-5-(2-phosphoethyl)-thiazole + L-alanine + AMP + CO2 + H2O + H+ + Diphosphate  (cytoplasm)
   Genes: (ERR1022370.contigs.RAST.CDS.429 or ERR1022370.contigs.RAST.CDS.445) and unknown genes and ERR1022370.contigs.RAST.CDS.1615 and ERR1022370.contigs.RAST.CDS.2160